PWY-6491, PWY-6516 in an organism or community that the file does not name
Subsystem of Generated from BioCyc Pathway/Genome Database (bernardnguyen/RetSynth), a genome-scale metabolic model of an organism or community that the file does not name. It holds 4 reactions and 9 genes.

reaction | equation | compartment | EC | gene rule | PMID
RXN-11383: D-galacturonate reductase | aldehydo-D-galacturonate + NADH + H+ <-> aldehydo-L-galactonate + NAD+ | CCO-CYTOSOL | - | G-11973 | -
RXN-11380: L-galactonate dehydratase | aldehydo-L-galactonate -> 2-dehydro-3-deoxy-L-galactonate + H2O | CCO-CYTOSOL | 4.2.1.146 | (G-11975) or (G-11974) | -
RXN-11381: 2-dehydro-3-deoxy-L-galactonate L-glyceraldehyde-lyase (pyruvate-forming) | 2-dehydro-3-deoxy-L-galactonate <-> L-glyceraldehyde + pyruvate | CCO-CYTOSOL | 4.1.2.54 | G-11976 | -
RXN-11382: alcohol dehydrogenase (L-glyceraldehyde to glycerol, NADP) | L-glyceraldehyde + NADPH + H+ -> glycerol + NADP+ | CCO-CYTOSOL | 1.1.1.372 | (G-11978) or (b3011) or (b0493) or (b4269) or (b0325) | -

Genes: G-11975, G-11974, G-11973, G-11978, b3011, b0493, b4269, b0325, G-11976